Taurine and hypotaurine metabolism in Streptomyces sp. PAMC26508
Subsystem of Path2Models BMID000000142637, a genome-scale metabolic model of Streptomyces sp. PAMC26508. It holds 9 reactions and 16 genes.
The model assigns no subsystems; reactions are grouped by the KEGG pathway of their KEGG reaction, so a group may be only a fragment of its pathway. Arrows are two-way because the pipeline did not curate directions.

reaction | equation | compartment | EC | gene rule | PMID
L-Alanine:NAD+ oxidoreductase (deaminating) | H2O + L-alanine zwitterion + NAD(+) <=> H(+) + NADH(2-) + NH4(+) + pyruvate | intracellular | 1.4.1.1 | F750_1626 or F750_1824 or F750_4523 | -
L-glutamate:NAD+ oxidoreductase (deaminating) | H2O + NAD(+) + L-glutamate <=> H(+) + NADH(2-) + NH4(+) + 2-oxoglutarate | intracellular | 1.4.1.2, 1.4.1.3, 1.4.1.4 | F750_2819 or F750_6244 or F750_4484 or F750_1875 or F750_1876 | -
Taurine, 2-oxoglutarate:O2 oxidoreductase (sulfite-forming) | CO(2) + ammonioacetaldehyde + succinate(2-) + HSO(3)(-) <=> 2-oxoglutarate + taurine + dioxygen | intracellular | 1.14.11.17 | F750_0333 or F750_1227 | -
taurine:2-oxoglutarate aminotransferase | 2-oxoglutarate + taurine <=> sulfoacetaldehyde + L-glutamate | intracellular | 2.6.1.55 | F750_3365 | -
3-Sulfo-L-alanine carboxy-lyase (taurine-forming) | H(+) + L-cysteate(1-) <=> CO(2) + taurine | intracellular | 4.1.1.-, 4.1.1.15, 4.1.1.29 | F750_3277 | -
3-Sulfino-L-alanine carboxy-lyase | H(+) + 3-sulfino-L-alanine <=> CO(2) + hypotaurine zwitterion | intracellular | 4.1.1.15, 4.1.1.29 | F750_3277 | -
(5-L-glutamyl)-peptide:taurine 5-glutamyltransferase | taurine + (5-L-Glutamyl)-peptide <=> a peptide + 5-Glutamyl-taurine | intracellular | 2.3.2.2 | F750_5878 or F750_5909 | -
acetyl-CoA:phosphate acetyltransferase | CoA + acetyl phosphate(2-) <=> acetyl-CoA(4-) + phosphate | intracellular | 2.3.1.8 | F750_4923 | -
ATP:acetate phosphotransferase | acetyl phosphate(2-) + ADP <=> acetate + ATP | intracellular | 2.7.2.1, 2.7.2.15 | F750_4922 | -

Genes: F750_1626, F750_1824, F750_4523, F750_2819, F750_6244, F750_4484, F750_1875, F750_1876, F750_0333, F750_1227, F750_4923, F750_3277, F750_5878, F750_5909, F750_4922, F750_3365